Path2Models BMID000000141378: Ascorbate and aldarate metabolism
Organism: Finegoldia magna (strain ATCC 29328)
4 reactions and 5 genes.
The model assigns no subsystems; reactions are grouped by the KEGG pathway of their KEGG reaction, so a group may be only a fragment of its pathway. Arrows are two-way because the pipeline did not curate directions.

- H2O + NADP(+) + 2,5-dioxopentanoate <=> 2 H(+) + 2-oxoglutarate + NADPH in the intracellular. 2,5-dioxopentanoate:NADP+ 5-oxidoreductase (EC 1.2.1.-, 1.2.1.26, 1.2.1.3), encoded by FMG_1327.
- ascorbate + Protein N(pi)-phospho-L-histidine <=> Protein histidine + L-ascorbate-6-phosphate in the intracellular. R07671 (EC 2.7.1.69), encoded by FMG_1538 or FMG_1539 or FMG_1540.
- 3 H(+) + NADH(2-) + D-glucarate <=> D-glucurono-6,3-lactone + 2 H2O + NAD(+) in the intracellular. D-Glucuronolactone:NAD+ oxidoreductase (EC 1.2.1.3), encoded by FMG_1327.
- H2O + UDP-D-glucose(2-) + 2 NAD(+) <=> 3 H(+) + 2 NADH(2-) + UDP-alpha-D-glucuronate(3-) in the intracellular. UDP-glucose:NAD+ 6-oxidoreductase (EC 1.1.1.22), encoded by MetaCyc_GJ6M_626_MONOMER.

Genes: FMG_1327, FMG_1538, FMG_1539, FMG_1540, MetaCyc_GJ6M_626_MONOMER